One subsystem of workspaceTestingODEs (franciscozorrilla/Chalmers-iGEM2018), a genome-scale metabolic model of an organism or community that the file does not name: 8 reactions.

1. acetolactate synthase, EC 2.2.1.6
   2 Pyruvate → (S)-2-Acetolactate + CO2  (c_ere)

2. acetohydroxy acid isomeroreductase
   (S)-2-Acetolactate + NADPH → (R)-2,3-Dihydroxy-3-methylbutanoate + NADP+  (c_ere)

3. 3-isopropylmalate dehydratase
   2-Isopropylmaleate + H2O ⇌ 3-Carboxy-2-hydroxy-4-methylpentanoate  (c_ere)

4. 3-isopropylmalate dehydrogenase
   3-Carboxy-2-hydroxy-4-methylpentanoate + NAD+ → 3-Carboxy-4-methyl-2-oxopentanoate + NADH  (c_ere)

5. 2-Oxo-4-methyl-3-carboxypentanoate decarboxylation
   3-Carboxy-4-methyl-2-oxopentanoate → 4-Methyl-2-oxopentanoate + CO2  (c_ere)

6. 2-isopropylmalate hydratase
   2-Isopropylmaleate + H2O ⇌ 3-Carboxy-3-hydroxy-4-methylpentanoate  (c_ere)

7. ketol-acid reductoisomerase (2-Aceto-2-hydroxybutanoate)
   (S)-2-Aceto-2-hydroxybutanoate + NADPH → (R)-2,3-Dihydroxy-3-methylpentanoate + NADP+  (c_ere)

8. Dihydroxy-acid dehydratase (2,3-dihydroxy-3-methylpentanoate)
   (R)-2,3-Dihydroxy-3-methylpentanoate → (S)-3-Methyl-2-oxopentanoate + H2O  (c_ere)

Subsystem: Valine, Leucine, and Isoleucine Metabolism